A KEGG organism pathway
Organism: Colwellia sp. PAMC 20917 (Prokaryotes > Bacteria > other Gammaproteobacteria > Colwellia)
Projected from a reference pathway through KEGG orthologs, so not all of it need apply to this organism.

Reactions
  2-Hydroxymuconate semialdehyde => 2-Hydroxymuconate. 2-Hydroxymuconate semialdehyde + NAD+ + H2O <=> 2-Hydroxymuconate + NADH + H+ (R02762, EC 1.2.1.85). Catalysed by aminomuconate-semialdehyde/2-hydroxymuconate-6-semialdehyde dehydrogenase: A3Q34_02635.
  2-Hydroxy-5-methyl-cis,cis-muconic semialdehyde => 2-Hydroxy-5-methyl-cis,cis-muconate. 2-Hydroxy-5-methyl-cis,cis-muconic semialdehyde + NAD+ + H2O <=> 2-Hydroxy-5-methyl-cis,cis-muconate + NADH + H+ (R05353, EC 1.2.1.85). Catalysed by aminomuconate-semialdehyde/2-hydroxymuconate-6-semialdehyde dehydrogenase: A3Q34_02635.
  5-Carboxymethyl-2-hydroxymuconate <=> 5-Carboxy-2-oxohept-3-enedioate (R04379, EC 5.3.3.10). Catalysed by 5-carboxymethyl-2-hydroxymuconate isomerase: A3Q34_10330.
  2-Carboxy-2,5-dihydro-5-oxofuran-2-acetate => 2-Oxo-2,3-dihydrofuran-5-acetate. 2-Carboxy-2,5-dihydro-5-oxofuran-2-acetate <=> 2-Oxo-2,3-dihydrofuran-5-acetate + CO2 (R03470, EC 4.1.1.44). Catalysed by 4-carboxymuconolactone decarboxylase: A3Q34_04180.
  Phenol => 4-Hydroxybenzoate. 4-Hydroxybenzoate <=> Phenol + CO2 (R01238, EC 4.1.1.61). Catalysed by flavin prenyltransferase: A3Q34_12795.
  1-Hydroxymethylnaphthalene => 1-Naphthaldehyde. 1-Hydroxymethylnaphthalene + NAD+ <=> 1-Naphthaldehyde + NADH + H+ (R06917, EC 1.1.1.1). Catalysed by S-(hydroxymethyl)glutathione dehydrogenase / alcohol dehydrogenase: A3Q34_05885, A3Q34_11275; alcohol dehydrogenase, propanol-preferring: A3Q34_04260.
  (2-Naphthyl)methanol => 2-Naphthaldehyde. (2-Naphthyl)methanol + NAD+ <=> 2-Naphthaldehyde + NADH + H+ (R06927, EC 1.1.1.1). Catalysed by S-(hydroxymethyl)glutathione dehydrogenase / alcohol dehydrogenase: A3Q34_05885, A3Q34_11275; alcohol dehydrogenase, propanol-preferring: A3Q34_04260.

The pathway described above: Degradation of aromatic compounds - Colwellia sp. PAMC 20917
KEGG pathway coz01220
Class: Pathway map
